Pathway: Nucleotide metabolism - Brachybacterium ginsengisoli
KEGG pathway bgg01232
Organism: Brachybacterium ginsengisoli (Prokaryotes > Bacteria > Actinomycetota > Brachybacterium)
Genes are placed on KEGG's reference pathway by orthology. The organism may not use every step.
Class: Pathway map

## Deoxyribonucleotide biosynthesis, ADP/GDP/CDP/UDP => dATP/dGTP/dCTP/dUTP (module M00053, complete in this genome)
1. ADP => dADP. dADP + Thioredoxin disulfide + H2O <=> Thioredoxin + ADP (R02017, EC 1.17.4.1). Catalysed by ribonucleoside-diphosphate reductase alpha chain: CFK41_03955; ribonucleoside-diphosphate reductase beta chain: nrdF (CFK41_04000).
2. dADP <=> dATP. ATP + dADP <=> ADP + dATP (R01137, EC 2.7.4.6). Catalysed by nucleoside-diphosphate kinase: CFK41_11970.
3. New starting compound: GDP => dGDP. dGDP + Thioredoxin disulfide + H2O <=> GDP + Thioredoxin (R02019, EC 1.17.4.1). Catalysed by ribonucleoside-diphosphate reductase alpha chain: CFK41_03955; ribonucleoside-diphosphate reductase beta chain: nrdF.
4. dGDP <=> dGTP. ATP + dGDP <=> ADP + dGTP (R01857, EC 2.7.4.6). Catalysed by nucleoside-diphosphate kinase: CFK41_11970.
5. New starting compound: CDP => dCDP. dCDP + Thioredoxin disulfide + H2O <=> Thioredoxin + CDP (R02024, EC 1.17.4.1). Catalysed by ribonucleoside-diphosphate reductase alpha chain: CFK41_03955; ribonucleoside-diphosphate reductase beta chain: nrdF.
6. dCDP <=> dCTP. ATP + dCDP <=> ADP + dCTP (R02326, EC 2.7.4.6). Catalysed by nucleoside-diphosphate kinase: CFK41_11970.
7. New starting compound: UDP <=> dUDP. dUDP + Thioredoxin disulfide + H2O <=> Thioredoxin + UDP (R02018, EC 1.17.4.1). Catalysed by ribonucleoside-diphosphate reductase alpha chain: CFK41_03955; ribonucleoside-diphosphate reductase beta chain: nrdF.
8. dUDP <=> dUTP. ATP + dUDP <=> ADP + dUTP (R02331, EC 2.7.4.6). Catalysed by nucleoside-diphosphate kinase: CFK41_11970.

## Pyrimidine deoxyribonucleotide biosynthesis, UDP => dTTP (module M00938, complete in this genome)
1. UDP <=> dUDP. Reaction R02018 (CFK41_03955, nrdF), as in step 7 of module M00053.
2. dUDP <=> dUTP. Reaction R02331 (CFK41_11970), as in step 8 of module M00053.
3. dUTP => dUMP. dUTP + H2O <=> dUMP + Diphosphate (R02100, EC 3.6.1.23). Catalysed by dUTP diphosphatase: CFK41_09685.
4. dUMP => dTMP. dUMP + 5,10-Methylenetetrahydrofolate <=> Dihydrofolate + dTMP (R02101, EC 2.1.1.45). Catalysed by thymidylate synthase: CFK41_01660.
5. dTMP => dTDP. ATP + dTMP <=> ADP + dTDP (R02094, EC 2.7.4.9). Catalysed by dTMP kinase: tmk (CFK41_03435).
6. dTDP <=> dTTP. ATP + dTDP <=> ADP + dTTP (R02093, EC 2.7.4.6). Catalysed by nucleoside-diphosphate kinase: CFK41_11970.

## Guanine ribonucleotide biosynthesis, IMP => GDP,GTP (module M00050, complete in this genome)
1. IMP => Xanthosine 5'-phosphate. IMP + NAD+ + H2O <=> Xanthosine 5'-phosphate + NADH + H+ (R01130, EC 1.1.1.205). Catalysed by IMP dehydrogenase: CFK41_12565, CFK41_12590.
2. Xanthosine 5'-phosphate => GMP. ATP + Xanthosine 5'-phosphate + Ammonia <=> AMP + Diphosphate + GMP (R01230, EC 6.3.5.2). Catalysed by GMP synthase (glutamine-hydrolysing): CFK41_00885, CFK41_12515. Alternatively: ATP + Xanthosine 5'-phosphate + L-Glutamine + H2O <=> AMP + Diphosphate + GMP + L-Glutamate (R01231, EC 6.3.5.2). Catalysed by GMP synthase (glutamine-hydrolysing): CFK41_00885, CFK41_12515.
3. GMP <=> GDP. ATP + GMP <=> ADP + GDP (R00332, EC 2.7.4.8). Catalysed by guanylate kinase: CFK41_09505.
4. GDP <=> GTP. ATP + GDP <=> ADP + GTP (R00330, EC 2.7.4.6). Catalysed by nucleoside-diphosphate kinase: CFK41_11970.

## Pyrimidine ribonucleotide biosynthesis, UMP => UDP/UTP,CDP/CTP (module M00052, complete in this genome)
1. UMP <=> UDP. ATP + UMP <=> ADP + UDP (R00158, EC 2.7.4.22). Catalysed by uridylate kinase: CFK41_11835.
2. UDP <=> UTP. ATP + UDP <=> ADP + UTP (R00156, EC 2.7.4.6). Catalysed by nucleoside-diphosphate kinase: CFK41_11970.
3. UTP => CTP. ATP + UTP + Ammonia <=> ADP + Orthophosphate + CTP (R00571, EC 6.3.4.2). Catalysed by CTP synthase: CFK41_10080. Alternatively: ATP + UTP + L-Glutamine + H2O <=> ADP + Orthophosphate + CTP + L-Glutamate (R00573, EC 6.3.4.2). Catalysed by CTP synthase: CFK41_10080.
4. CTP <=> CDP. ATP + CDP <=> ADP + CTP (R00570, EC 2.7.4.6). Catalysed by nucleoside-diphosphate kinase: CFK41_11970.

## Adenine ribonucleotide biosynthesis, IMP => ADP,ATP (module M00049, complete in this genome)
1. IMP => N6-(1,2-Dicarboxyethyl)-AMP. GTP + IMP + L-Aspartate <=> GDP + Orthophosphate + N6-(1,2-Dicarboxyethyl)-AMP (R01135, EC 6.3.4.4). Catalysed by adenylosuccinate synthase: CFK41_12455.
2. N6-(1,2-Dicarboxyethyl)-AMP => AMP. N6-(1,2-Dicarboxyethyl)-AMP <=> Fumarate + AMP (R01083, EC 4.3.2.2). Catalysed by adenylosuccinate lyase: CFK41_03640.
3. AMP <=> ADP. ATP + AMP <=> 2 ADP (R00127, EC 2.7.4.3). Catalysed by adenylate kinase: CFK41_04690.
4. ADP <=> ATP. ATP + NDP <=> ADP + Nucleoside triphosphate (R00331, EC 2.7.4.6). Catalysed by nucleoside-diphosphate kinase: CFK41_11970.

## Adenine ribonucleotide degradation, AMP => Urate (module M00958, partly present)
1. AMP => IMP. Reaction R00181. No gene is listed for this step.
2. IMP => Inosine. IMP + H2O <=> Inosine + Orthophosphate (R01126, EC 3.1.3.5). Catalysed by 5'-nucleotidase: CFK41_02750, CFK41_02755; 5'-nucleotidase: CFK41_09335.
3. From the substrate of step 1: AMP => Adenosine. AMP + H2O <=> Adenosine + Orthophosphate (R00183, EC 3.1.3.5). Catalysed by 5'-nucleotidase: CFK41_02750, CFK41_02755; 5'-nucleotidase: CFK41_09335.
4. Adenosine => Inosine. Adenosine + H2O <=> Inosine + Ammonia (R01560, EC 3.5.4.4). Catalysed by adenosine deaminase: CFK41_02275, CFK41_04465; purine-nucleoside/S-methyl-5'-thioadenosine phosphorylase / adenosine deaminase: CFK41_11470.
5. Inosine <=> Hypoxanthine. Inosine + Orthophosphate <=> Hypoxanthine + alpha-D-Ribose 1-phosphate (R01863, EC 2.4.2.1). Catalysed by purine-nucleoside phosphorylase: CFK41_06085; purine-nucleoside phosphorylase: deoD (CFK41_10715); purine-nucleoside/S-methyl-5'-thioadenosine phosphorylase / adenosine deaminase: CFK41_11470.
6. Hypoxanthine => Xanthine. Reaction R01768 or R01769. No gene is listed for this step.
7. Xanthine => Urate. Reaction R02103 or R02107. No gene is listed for this step.

## Guanine ribonucleotide degradation, GMP => Urate (module M00959, partly present)
1. GMP => Guanosine. GMP + H2O <=> Guanosine + Orthophosphate (R01227, EC 3.1.3.5). Catalysed by 5'-nucleotidase: CFK41_02750, CFK41_02755; 5'-nucleotidase: CFK41_09335.
2. Guanosine <=> Guanine. Guanosine + Orthophosphate <=> Guanine + alpha-D-Ribose 1-phosphate (R02147, EC 2.4.2.1). Catalysed by purine-nucleoside phosphorylase: CFK41_06085; purine-nucleoside phosphorylase: deoD; purine-nucleoside/S-methyl-5'-thioadenosine phosphorylase / adenosine deaminase: CFK41_11470.
3. Guanine => Xanthine. Reaction R01676. No gene is listed for this step.
4. Xanthine => Urate. Reaction R02103 or R02107. No gene is listed for this step.

## Further reactions
* Adenine <=> AMP. AMP + Diphosphate <=> Adenine + 5-Phospho-alpha-D-ribose 1-diphosphate (R00190, EC 2.4.2.7). Catalysed by adenine phosphoribosyltransferase: CFK41_09940.
* Adenine => Hypoxanthine. Adenine + H2O <=> Hypoxanthine + Ammonia (R01244, EC 3.5.4.2). Catalysed by adenine deaminase: add (CFK41_14380).
* Hypoxanthine => IMP. IMP + Diphosphate <=> Hypoxanthine + 5-Phospho-alpha-D-ribose 1-diphosphate (R01132, EC 2.4.2.8). Catalysed by hypoxanthine phosphoribosyltransferase: hpt (CFK41_10510).
* GMP => IMP. IMP + Ammonia + NADP+ <=> GMP + NADPH + H+ (R01134, EC 1.7.1.7). Catalysed by GMP reductase: CFK41_12325.
* dGTP => Deoxyguanosine. dGTP + H2O <=> Deoxyguanosine + Triphosphate (R01856, EC 3.1.5.1). Catalysed by dGTPase: CFK41_08295.
* dGMP => Deoxyguanosine. dGMP + H2O <=> Deoxyguanosine + Orthophosphate (R01968, EC 3.1.3.5). Catalysed by 5'-nucleotidase: CFK41_02750, CFK41_02755; 5'-nucleotidase: CFK41_09335.
* Deoxyguanosine <=> Guanine. Deoxyguanosine + Orthophosphate <=> Guanine + 2-Deoxy-D-ribose 1-phosphate (R01969, EC 2.4.2.1). Catalysed by purine-nucleoside phosphorylase: CFK41_06085; purine-nucleoside phosphorylase: deoD.
* Guanine => GMP. GMP + Diphosphate <=> Guanine + 5-Phospho-alpha-D-ribose 1-diphosphate (R01229, EC 2.4.2.8). Catalysed by hypoxanthine phosphoribosyltransferase: hpt.
* dGMP <=> dGDP. ATP + dGMP <=> ADP + dGDP (R02090, EC 2.7.4.8). Catalysed by guanylate kinase: CFK41_09505.
* Cytosine => Uracil. Cytosine + H2O <=> Uracil + Ammonia (R00974, EC 3.5.4.1). Catalysed by cytosine/creatinine deaminase: CFK41_16695.
* Uracil => UMP. UMP + Diphosphate <=> Uracil + 5-Phospho-alpha-D-ribose 1-diphosphate (R00966, EC 2.4.2.9). Catalysed by uracil phosphoribosyltransferase: CFK41_15615; pyrimidine operon attenuation protein / uracil phosphoribosyltransferase: CFK41_09545.
* UMP => Uridine. UMP + H2O <=> Uridine + Orthophosphate (R00963, EC 3.1.3.5). Catalysed by 5'-nucleotidase: CFK41_02750, CFK41_02755; 5'-nucleotidase: CFK41_09335.
* Uridine => UMP. ATP + Uridine <=> ADP + UMP (R00964, EC 2.7.1.48). Catalysed by uridine kinase: CFK41_06050.
* Uridine => UMP. GTP + Uridine <=> GDP + UMP (R00968, EC 2.7.1.48). Catalysed by uridine kinase: CFK41_06050.
* CMP => Cytidine. CMP + H2O <=> Cytidine + Orthophosphate (R00511, EC 3.1.3.5). Catalysed by 5'-nucleotidase: CFK41_02750, CFK41_02755; 5'-nucleotidase: CFK41_09335.
* Cytidine => CMP. ATP + Cytidine <=> ADP + CMP (R00513, EC 2.7.1.48). Catalysed by uridine kinase: CFK41_06050.
* Cytidine => CMP. GTP + Cytidine <=> GDP + CMP (R00517, EC 2.7.1.48). Catalysed by uridine kinase: CFK41_06050.
* Cytidine => Uridine. Cytidine + H2O <=> Uridine + Ammonia (R01878, EC 3.5.4.5). Catalysed by cytidine deaminase: CFK41_01880, CFK41_06040.
* dUMP => dUDP. ATP + dUMP <=> ADP + dUDP (R02098, EC 2.7.4.9). Catalysed by dTMP kinase: tmk.
* dUMP => Deoxyuridine. dUMP + H2O <=> Deoxyuridine + Orthophosphate (R02102, EC 3.1.3.5). Catalysed by 5'-nucleotidase: CFK41_02750, CFK41_02755; 5'-nucleotidase: CFK41_09335.
* Deoxyuridine => dUMP. ATP + Deoxyuridine <=> ADP + dUMP (R02099, EC 2.7.1.21). Catalysed by thymidine kinase: CFK41_05470, CFK41_08025.
* dCMP => Deoxycytidine. dCMP + H2O <=> Deoxycytidine + Orthophosphate (R01664, EC 3.1.3.5). Catalysed by 5'-nucleotidase: CFK41_02750, CFK41_02755; 5'-nucleotidase: CFK41_09335.
* Deoxycytidine => Deoxyuridine. Deoxycytidine + H2O <=> Deoxyuridine + Ammonia (R02485, EC 3.5.4.5). Catalysed by cytidine deaminase: CFK41_01880, CFK41_06040.
* dCTP => dUTP. dCTP + H2O <=> dUTP + Ammonia (R02325, EC 3.5.4.13). Catalysed by dCTP deaminase: CFK41_03790.
* dTMP => Thymidine. dTMP + H2O <=> Thymidine + Orthophosphate (R01569, EC 3.1.3.5). Catalysed by 5'-nucleotidase: CFK41_02750, CFK41_02755; 5'-nucleotidase: CFK41_09335.
* Thymidine => dTMP. ATP + Thymidine <=> ADP + dTMP (R01567, EC 2.7.1.21). Catalysed by thymidine kinase: CFK41_05470, CFK41_08025.
* Thymidine <=> Thymine. Thymidine + Orthophosphate <=> Thymine + 2-Deoxy-D-ribose 1-phosphate (R01570, EC 2.4.2.4). Catalysed by thymidine phosphorylase: CFK41_06045.
* dTTP => dTMP. dTTP + H2O <=> dTMP + Diphosphate (R11323, EC 3.6.1.-). Catalysed by nucleoside triphosphate pyrophosphatase: CFK41_06100.
* Inosine => Hypoxanthine. Inosine + H2O <=> Hypoxanthine + D-Ribose (R01770, EC 3.2.2.1). Catalysed by purine nucleosidase: CFK41_04800.
* Adenosine => Adenine. Adenosine + H2O <=> Adenine + D-Ribose (R01245, EC 3.2.2.1). Catalysed by purine nucleosidase: CFK41_04800.
* Adenosine <=> Adenine. Adenosine + Orthophosphate <=> Adenine + alpha-D-Ribose 1-phosphate (R01561, EC 2.4.2.1). Catalysed by purine-nucleoside phosphorylase: CFK41_06085; purine-nucleoside phosphorylase: deoD; purine-nucleoside/S-methyl-5'-thioadenosine phosphorylase / adenosine deaminase: CFK41_11470.
* Xanthine => Xanthosine 5'-phosphate. Xanthosine 5'-phosphate + Diphosphate <=> Xanthine + 5-Phospho-alpha-D-ribose 1-diphosphate (R02142, EC 2.4.2.8). Catalysed by hypoxanthine phosphoribosyltransferase: hpt.
* Xanthosine 5'-phosphate => Xanthosine. Xanthosine 5'-phosphate + H2O <=> Xanthosine + Orthophosphate (R02719, EC 3.1.3.5). Catalysed by 5'-nucleotidase: CFK41_02750, CFK41_02755; 5'-nucleotidase: CFK41_09335.
* Xanthosine => Xanthine. Xanthosine + H2O <=> Xanthine + D-Ribose (R02143, EC 3.2.2.1). Catalysed by purine nucleosidase: CFK41_04800.
* Xanthosine <=> Xanthine. Xanthosine + Orthophosphate <=> Xanthine + alpha-D-Ribose 1-phosphate (R02297, EC 2.4.2.1). Catalysed by purine-nucleoside phosphorylase: CFK41_06085; purine-nucleoside phosphorylase: deoD.
* UTP => UMP. UTP + H2O <=> UMP + Diphosphate (R00662, EC 3.6.1.-). Catalysed by nucleoside triphosphate pyrophosphatase: CFK41_06100.
* CTP => CMP. CTP + H2O <=> CMP + Diphosphate (R00515, EC 3.6.1.-). Catalysed by nucleoside triphosphate pyrophosphatase: CFK41_06100.
* Guanosine => Guanine. Guanosine + H2O <=> Guanine + D-Ribose (R01677, EC 3.2.2.1). Catalysed by purine nucleosidase: CFK41_04800.
* XTP => Xanthosine 5'-phosphate. XTP + H2O <=> Xanthosine 5'-phosphate + Diphosphate (R02720, EC 3.6.1.66). Catalysed by XTP/dITP diphosphohydrolase: rdgB (CFK41_06635).
* dIDP <=> dITP. ATP + dIDP <=> ADP + dITP (R03530, EC 2.7.4.6). Catalysed by nucleoside-diphosphate kinase: CFK41_11970.
* dITP => 2'-Deoxyinosine 5'-phosphate. dITP + H2O <=> 2'-Deoxyinosine 5'-phosphate + Diphosphate (R03531, EC 3.6.1.66). Catalysed by XTP/dITP diphosphohydrolase: rdgB.
* 2'-Deoxyinosine 5'-phosphate => Deoxyinosine. 2'-Deoxyinosine 5'-phosphate + H2O <=> Deoxyinosine + Orthophosphate (R12958, EC 3.1.3.5). Catalysed by 5'-nucleotidase: CFK41_02750, CFK41_02755; 5'-nucleotidase: CFK41_09335.
* Deoxyinosine <=> Hypoxanthine. Deoxyinosine + Orthophosphate <=> Hypoxanthine + 2-Deoxy-D-ribose 1-phosphate (R02748, EC 2.4.2.1). Catalysed by purine-nucleoside phosphorylase: CFK41_06085; purine-nucleoside phosphorylase: deoD.
* IDP <=> ITP. ATP + IDP <=> ADP + ITP (R00722, EC 2.7.4.6). Catalysed by nucleoside-diphosphate kinase: CFK41_11970.
* dAMP <=> dADP. ATP + dAMP <=> ADP + dADP (R01547, EC 2.7.4.3). Catalysed by adenylate kinase: CFK41_04690.
* dAMP => Deoxyadenosine. dAMP + H2O <=> Deoxyadenosine + Orthophosphate (R02088, EC 3.1.3.5). Catalysed by 5'-nucleotidase: CFK41_02750, CFK41_02755; 5'-nucleotidase: CFK41_09335.
* Deoxyadenosine => Deoxyinosine. Deoxyadenosine + H2O <=> Deoxyinosine + Ammonia (R02556, EC 3.5.4.4). Catalysed by adenosine deaminase: CFK41_02275, CFK41_04465.
* Deoxyadenosine <=> Adenine. Deoxyadenosine + Orthophosphate <=> Adenine + 2-Deoxy-D-ribose 1-phosphate (R02557, EC 2.4.2.1). Catalysed by purine-nucleoside phosphorylase: CFK41_06085; purine-nucleoside phosphorylase: deoD.

## Modules complete in this genome
* Adenine ribonucleotide biosynthesis, IMP => ADP,ATP (M00049)
* Guanine ribonucleotide biosynthesis, IMP => GDP,GTP (M00050)
* Pyrimidine ribonucleotide biosynthesis, UMP => UDP/UTP,CDP/CTP (M00052)
* Deoxyribonucleotide biosynthesis, ADP/GDP/CDP/UDP => dATP/dGTP/dCTP/dUTP (M00053)
* Pyrimidine deoxyribonucleotide biosynthesis, UDP => dTTP (M00938)
